AGORA 1.03 Eubacterium ramulus ATCC 29099: Pyrimidine catabolism
Organism: Eubacterium ramulus ATCC 29099
8 reactions and 7 genes.

- Cytidine + H2O + H+ -> Ammonium + Uridine in the cytosol. Cytidine Deaminase (EC 3.5.4.5), encoded by g.208433.CDS.2671.
- phosphate + Uridine <-> alpha-D-Ribose 1-phosphate + uracil in the cytosol. Pyrimidine-Nucleoside Phosphorylase (Uracil) (EC 2.4.2.2, 2.4.2.3), encoded by g.208433.CDS.1135.
- dCMP + H2O + H+ <-> dUMP + Ammonium in the cytosol. DCMP Deaminase (EC 3.5.4.12), encoded by g.208433.CDS.1051.
- Deoxycytidine + H2O + H+ -> Deoxyuridine + Ammonium in the cytosol. Deoxycytidine Deaminase (EC 3.5.4.5), encoded by g.208433.CDS.2671.
- 5,6-dihydrouracil + H2O -> N-carbamoyl-beta-alaninate + H+ in the cytosol. Dihydropyrimidinase (5, 6-Dihydrouracil) (EC 3.5.2.2), encoded by g.208433.CDS.1332.
- 5,6-dihydrothymine + H2O -> 3-Ureidoisobutyrate + H+ in the cytosol. Dihydropyrimidinase (Dihydrothymine) (EC 3.5.2.2), encoded by g.208433.CDS.1332.
- dUTP + H2O -> dUMP + H+ + Diphosphate in the cytosol. DUTP Diphosphatase (EC 3.6.1.-, 3.6.1.23, 3.6.1.9), encoded by g.208433.CDS.2708 or g.208433.CDS.1005.
- H2O + P1,P4-Bis(5-uridyl) tetraphosphate; UppppU <-> 2 H+ + UMP + UTP in the cytosol. P1,P4-Bis(5-nucleosyl)-tetraphosphate nucleotidohydrolase, encoded by g.208433.CDS.3187.